One subsystem of Phycisphaera-mikurensis (paromita98/RECONSTRUCTION-OF-GENOME-SCALE-METABOLIC-MODEL), a genome-scale metabolic model of Phycisphaera mikurensis: 29 reactions and 3 genes.

reaction | equation | compartment | EC | gene rule | PMID
L-Tryptophan:2-oxoglutarate aminotransferase | 2-Oxoglutarate + L-Tryptophan <-> L-Glutamate + Indolepyruvate | cytosol | 2.6.1.1, 2.6.1.57, 2.6.1.27 | NC_017080_1_2456569_2455376 | -
L-Phenylalanine:2-oxoglutarate aminotransferase | 2-Oxoglutarate + L-Phenylalanine <-> L-Glutamate + Phenylpyruvate | cytosol | 2.6.1.1, 2.6.1.57, 2.6.1.27 | NC_017080_1_2456569_2455376 | -
5-Hydroxy-L-tryptophan:2-oxoglutarate aminotransferase | 2-Oxoglutarate + 5-Hydroxy-L-tryptophan <-> L-Glutamate + 5-Hydroxyindolepyruvate | cytosol | 2.6.1.1, 2.6.1.57, 2.6.1.27 | NC_017080_1_2456569_2455376 | -
Phenyllactate:NAD+ oxidoreductase | NAD + PLCT <-> H+ + NADH + Phenylpyruvate | cytosol | 1.1.1.110, 1.1.1.222 | NC_017080_1_3540813_3541694 | -
Phenyllactate:NADP+ oxidoreductase | NADP + PLCT <-> H+ + NADPH + Phenylpyruvate | cytosol | 1.1.1.110, 1.1.1.222 | NC_017080_1_3540813_3541694 | -
Indolelactate:NAD+ oxidoreductase | NAD + Indolelactate <-> H+ + NADH + Indolepyruvate | cytosol | 1.1.1.110, 1.1.1.222 | NC_017080_1_3540813_3541694 | -
Tryptamine:oxygen oxidoreductase(deaminating)(flavin-containing) | H2O + O2 + Tryptamine -> H2O2 + NH3 + Indoleacetaldehyde | cytosol | 1.4.3.4, 1.4.3.9 | - | -
Tyramine:oxygen oxidoreductase(deaminating)(flavin-containing) | H2O + O2 + Tyramine -> H2O2 + NH3 + 4-Hydroxyphenylacetaldehyde | cytosol | 1.4.3.4, 1.4.3.9 | - | -
Aminoacetone:oxygen oxidoreductase(deaminating)(flavin-containing) | H2O + O2 + Aminoacetone -> H2O2 + NH3 + 2-Oxopropanal | cytosol | 1.4.3.4, 1.4.3.9 | - | -
4-[(1R)-2-Amino-1-hydroxyethyl]-1,2-benzenediol:oxygen oxidoreductase(deaminating)(flavin-containing) | H2O + O2 + Arterenol -> H2O2 + NH3 + 3,4-Dihydroxymandelaldehyde | cytosol | 1.4.3.4, 1.4.3.9 | - | -
Phenethylamine:oxygen oxidoreductase (deaminating) | H2O + O2 + Phenethylamine -> H2O2 + NH3 + alpha-Tolualdehyde | cytosol | 1.4.3.4, 1.4.3.9 | - | -
Phenylacetaldehyde:NAD+ oxidoreductase | H2O + NAD + alpha-Tolualdehyde <-> H+ + NADH + PACT | cytosol | 1.2.1.39 | NC_017080_1_3040685_3042103 | -
5-Hydroxytryptamine:oxygen oxidoreductase(deaminating)(flavin-containing) | H2O + O2 + Serotonin -> H2O2 + NH3 + 5-Hydroxyindoleacetaldehyde | cytosol | 1.4.3.4, 1.4.3.9 | - | -
4-[(1R)-1-Hydroxy-2-(methylamino)ethyl]-1,2-benzenediol:oxygen oxidoreductase(deaminating)(flavin-containing) | H2O + O2 + L-Adrenaline -> H2O2 + Methanamine + 3,4-Dihydroxymandelaldehyde | cytosol | 1.4.3.4, 1.4.3.9 | - | -
4-hydroxyphenyllactate:NAD+ oxidoreductase | NAD + HPL <-> H+ + NADH + p-hydroxyphenylpyruvate | cytosol | 1.1.1.110, 1.1.1.222 | NC_017080_1_3540813_3541694 | -
(R)-3-(4-hydroxyphenyl)lactate:NAD+ 2-oxidoreductase | NAD + (R)-3-(4-Hydroxyphenyl)lactate <-> H+ + NADH + p-hydroxyphenylpyruvate | cytosol | 1.1.1.110, 1.1.1.222 | NC_017080_1_3540813_3541694 | -
4-Hydroxyphenyllactate:NADP+ oxidoreductase | NADP + HPL <-> H+ + NADPH + p-hydroxyphenylpyruvate | cytosol | 1.1.1.110, 1.1.1.222 | NC_017080_1_3540813_3541694 | -
(R)-3-(4-hydroxyphenyl)lactate:NADP+ 2-oxidoreductase | NADP + (R)-3-(4-Hydroxyphenyl)lactate <-> H+ + NADPH + p-hydroxyphenylpyruvate | cytosol | 1.1.1.110, 1.1.1.222 | NC_017080_1_3540813_3541694 | -
N-Acetylputrescine:oxygen oxidoreductase(deaminating)(flavin-containing) | H2O + O2 + N-Acetylputrescine -> H2O2 + NH3 + N4-Acetylaminobutanal | cytosol | 1.4.3.4, 1.4.3.9 | - | -
4-(2-Aminoethyl)-1,2-benzenediol:oxygen oxidoreductase(deaminating)(flavin-containing) | H2O + O2 + Dopamine -> H2O2 + NH3 + Protocatechuatealdehyde | cytosol | 1.4.3.4, 1.4.3.9 | - | -
N-Methylhistamine:oxygen oxidoreductase (deaminating) (copper-containing) | H2O + O2 + 3-Methylhistamine -> H2O2 + NH3 + Methylimidazoleacetaldehyde | cytosol | 1.4.3.4, 1.4.3.9 | - | -
3-Methoxytyramine:oxygen oxidoreductase (deaminating) (copper-containing) | H2O + O2 + 3-Methoxytyramine -> H2O2 + NH3 + 3-Methoxy-4-hydroxyphenylacetaldehyde | cytosol | 1.4.3.4, 1.4.3.9 | - | -
L-Normetanephrine:oxygen oxidoreductase (deaminating) (copper-containing) | H2O + O2 + L-Normetanephrine -> H2O2 + NH3 + 3-Methoxy-4-hydroxyphenylglycolaldehyde | cytosol | 1.4.3.4, 1.4.3.9 | - | -
L-Metanephrine:oxygen oxidoreductase (deaminating) (flavin-containing) | H2O + O2 + L-Metanephrine -> H2O2 + Methanamine + 3-Methoxy-4-hydroxyphenylglycolaldehyde | cytosol | 1.4.3.4, 1.4.3.9 | - | -
3-Hydroxykynurenamine:oxygen oxidoreductase(deaminating)(flavin-containing) | O2 + 3-Hydroxykynurenamine -> H2O2 + NH3 + Quinoline-4,8-diol | cytosol | 1.4.3.4, 1.4.3.9 | - | -
5-Hydroxykynurenamine:oxygen oxidoreductase(deaminating)(flavin-containing) | O2 + 5-Hydroxykynurenamine -> H2O2 + NH3 + Quinoline-4,6-diol | cytosol | 1.4.3.4, 1.4.3.9 | - | -
didemethylcitalopram:oxygen oxidoreductase(deaminating)(flavin-containing) | H2O + O2 + Didemethylcitalopram -> H2O2 + NH3 + Citalopram aldehyde | cytosol | 1.4.3.4, 1.4.3.9 | - | -
Citalopram:oxygen oxidoreductase(deaminating)(flavin-containing) | H2O + O2 + Citalopram -> H2O2 + Citalopram aldehyde + (CH3)2NH | cytosol | 1.4.3.4, 1.4.3.9 | - | -
Demethylcitalopram:oxygen oxidoreductase(deaminating)(flavin-containing) | H2O + O2 + Demethylcitalopram -> H2O2 + Methanamine + Citalopram aldehyde | cytosol | 1.4.3.4, 1.4.3.9 | - | -

Genes: NC_017080_1_2456569_2455376, NC_017080_1_3540813_3541694, NC_017080_1_3040685_3042103

Subsystem: L-phenylalanine degradation IV (mammalian, via side chain)